AGORA2 Salmonella enterica subsp enterica serovar Enteritidis str 543463 22 17: genome-scale metabolic model of Salmonella enterica subsp enterica serovar Enteritidis str 543463 22 17 (version 2.01)
AGORA2 reconstructs the metabolism of human-associated microbes: drafts from KBase/ModelSEED refined with the DEMETER pipeline (Heinken et al. 2023, PMID 36658342).

The model has 1882 reactions, 1535 metabolites and 946 genes. Metabolites by compartment: cytosol 1159, extracellular space 188, periplasm 188.

Subsystems (reactions, genes):
- Transport, periplasmatic: 406, 0
- Exchange/demand reaction: 207, 101
- Glycerophospholipid metabolism: 189, 25
- Fatty acid synthesis: 127, 8
- Nucleotide interconversion: 75, 42
- Vitamin B12 metabolism: 36, 28
- Glycolysis/gluconeogenesis: 35, 39
- Cell wall biosynthesis: 35, 22
- Arginine and proline metabolism: 32, 31
- Valine, leucine, and isoleucine metabolism: 31, 33
- Reactions with no subsystem: 31, 16
- Lipopolysaccharide biosynthesis: 30, 24
- Pentose phosphate pathway: 28, 30
- Ubiquinone and other terpenoid-quinone biosynthesis: 24, 18
- Pyruvate metabolism: 24, 33
- Folate metabolism: 23, 18
- Pyrimidine synthesis: 23, 17
- Citric acid cycle: 22, 33
- Methionine and cysteine metabolism: 20, 22
- Starch and sucrose metabolism: 20, 13
- Fructose and mannose metabolism: 19, 20
- Peptide metabolism: 18, 7
- Glycine, serine, alanine, and threonine metabolism: 18, 24
- NAD metabolism: 18, 18
- Biotin metabolism: 17, 9
- Histidine metabolism: 17, 15
- Pentose and glucuronate interconversions: 16, 18
- Aminosugar metabolism: 16, 16
- Lysine metabolism: 15, 12
- Terpenoid backbone biosynthesis: 15, 9
- Tyrosine metabolism: 14, 17
- Vitamin B6 metabolism: 14, 15
- Purine catabolism: 13, 12
- Purine synthesis: 13, 12
- Thiamine metabolism: 13, 14
- Vitamin B2 metabolism: 13, 13
- CoA synthesis: 12, 11
- Pyrimidine catabolism: 12, 8
- Propanoate metabolism: 11, 17
- Drug metabolism: 11, 2
- Phenylalanine metabolism: 11, 21
- Glyoxylate and dicarboxylate metabolism: 11, 21
- Butanoate metabolism: 10, 10
- Fatty acid oxidation: 10, 7
- Alanine and aspartate metabolism: 10, 17
- Glutamate metabolism: 9, 13
- Tryptophan metabolism: 9, 12
- Heme synthesis: 9, 8
- Galactose metabolism: 9, 10
- Glutathione metabolism: 8, 12
- Urea cycle: 7, 11
- Ascorbate and aldarate metabolism: 6, 4
- Sulfur metabolism: 6, 8
- Unassigned: 6, 12
- Others: 5, 6
- Beta-alanine metabolism: 4, 3
- Nucleotide salvage pathway: 4, 4
- Cholesterol metabolism: 4, 3
- Tetrahydrobiopterin metabolism: 3, 2
- Plant polysaccharide degradation: 3, 1
- Inositol phosphate metabolism: 3, 1
- Nitrogen metabolism: 3, 2
- ROS detoxification: 3, 7
- Nucleotide sugar metabolism: 2, 4
- tRNA Charging: 2, 2
- Carbon fixation pathways in prokaryotes: 1, 2
- Phosphonate and phosphinate metabolism: 1, 1
- Aminobenzoate degradation: 1, 2
- Transport, extracellular: 1, 0
- Miscellaneous: 1, 2
- Biosynthesis of siderophore group nonribosomal peptides: 1, 1
- Squalene and cholesterol synthesis: 1, 1
- Aminophosphonate metabolism: 1, 1
- Oxidative phosphorylation: 1, 1
- Lipoate metabolism: 1, 2
- Selenoamino acid metabolism: 1, 1
- Naphthalene degradation: 1, 1